palmitate biosynthesis I (animals and fungi) in Roseburia inulinivorans DSM 16841
Subsystem of Generated by homology with MetaCyc database (JunGeng/Microbiota-D3), a genome-scale metabolic model of Roseburia inulinivorans DSM 16841. It holds 8 reactions and 2 genes.

1. (R)-3-hydroxypalmitoyl-[acyl-carrier-protein]:NADP+ oxidoreductase;(R)-3-hydroxypalmitoyl-[acp] reductase, EC 2.3.1.86, 2.3.1.85, 1.1.1.100
   3-oxohexadecanoyl-acp + NADPH + H+ => NADP+ + O-(S-3R-hydroxyhexadecanoylpantetheine-4'-phosphoryl)-L-serine residue  (system)
   Genes: ymfI

2. (R)-3-hydroxyhexanoyl-[acyl-carrier-protein]:NADP+ oxidoreductase;(R)-3-hydroxyhexanoyl-[acp] reductase, EC 2.3.1.86, 2.3.1.85, 1.1.1.100
   3-Oxohexanoyl-[acp] + NADPH + H+ => NADP+ + D-3-Hydroxyhexanoyl-[acp]  (system)
   Genes: ymfI

3. acetoacetyl-[acp] reductase;acetoacyl-[acp] reductase;acetoacetyl-[acyl-carrier-protein]:NADPH+ oxidoreductase;acetoacetyl-[acyl-carrier protein] reductase;3-oxoacyl-[acyl-carrier-protein] reductase, EC 2.3.1.86, 2.3.1.85, 1.1.1.100
   Acetoacetyl-ACP + NADPH + H+ => Beta-3-hydroxybutyryl-ACPs + NADP+  (system)
   Genes: ymfI

4. (R)-3-hydroxydodecanoyl-[acp] reductase;(R)-3-hydroxydodecanoyl-[acyl-carrier-protein]:NADP+ oxidoreductase, EC 2.3.1.86, 2.3.1.85, 1.1.1.100
   3-oxododecanoyl-acp + NADPH + H+ => NADP+ + D-3-Hydroxydodecanoyl-[acp]  (system)
   Genes: ymfI

5. (R)-3-hydroxydecanoyl-[acp] reductase;(R)-3-hydroxydecanoyl-[acyl-carrier-protein]:NADP+ oxidoreductase, EC 2.3.1.86, 2.3.1.85, 1.1.1.100
   3-oxodecanoyl-acp + NADPH + H+ => (R)-3-Hydroxydecanoyl-[acyl-carrier protein] + NADP+  (system)
   Genes: ymfI

6. (R)3-hydroxydecenoyl-[acp]-[acyl-carrier protein]hydro-lyase (trans-Delta2-decenoyl-[acyl-carrier-protein]-forming);(R)-3-hydroxydecanoyl-[acp] dehydratase;(3R)-3-hydroxydecanoyl-[acyl-carrier protein] dehydratase;3-hydroxydecanoyl-[acp] dehydrase;(3R)-3-hydroxydecanoyl-[acp] dehydratase;3-hydroxydecanoyl-[acyl-carrier-protein] dehydratase, EC 2.3.1.86, 2.3.1.85, 4.2.1.59
   (R)-3-Hydroxydecanoyl-[acyl-carrier protein] => O-(S-2E-decenoylpantetheine-4'-phosphoryl)-L-serine residue + H2O  (system)
   Genes: fabZ

7. (R)-3-hydroxyoctanoyl-[acyl-carrier-protein]:NADP+ oxidoreductase;(R)-3-hydroxyoctanoyl-[acp] reductase, EC 2.3.1.86, 2.3.1.85, 1.1.1.100
   3-oxooctanoyl-acp + NADPH + H+ => 3-Hydroxy-octanoyl-ACPs + NADP+  (system)
   Genes: ymfI

8. (R)-3-hydroxymyristoyl-[acp] reductase;(R)-3-hydroxymyristoyl-[acyl-carrier-protein]:NADP+ oxidoreductase, EC 2.3.1.86, 2.3.1.85, 1.1.1.100
   3-oxotetradecanoyl-acp + NADPH + H+ => NADP+ + HMA  (system)
   Genes: ymfI

Genes: ymfI, fabZ